One subsystem of 279808.8 (emmamglass/PATHGENN), a genome-scale metabolic model of Staphylococcus haemolyticus JCSC1435: 11 reactions and 19 genes.
The model file names no subsystems; reactions are grouped by the subsystem or pathway that their identifiers have in BiGG, VMH, KEGG or MetaCyc, so a group may be only a fragment of its pathway.
Gene identifiers with a prefix, such as shh:ShL2_02366, appear to be sequence matches in KEGG and can belong to other species.

1. 2-oxopent-4-enoate hydratase, EC 4.2.1.80
   Oxopent-4-enoate + H2O <-> 4-Hydroxy-2-oxovalerate  (cytosol)
   Genes: shh:ShL2_02366 or ebw:BWG_0239

2. 2-phenylacetamide amidohydrolase, EC 3.5.1.4
   2-Phenylacetamide + H2O + H+ <-> PACT + NH3  (cytosol)
   Genes: vei:Veis_0353 or lagg:B0E33_10030

3. Phenylacetate-Coa Ligase, EC 6.2.1.30
   ATP + CoA + PACT -> PPi + AMP + 2 H+ + Phenylacetyl-CoA  (cytosol)
   Genes: dba:Dbac_1405 or dwd:DSCW_47150 or dalk:DSCA_28400

4. phenylacetyl-CoA:quinone oxidoreductase, EC 1.17.5.1
   2 Chinone + Phenylacetyl-CoA + H2O <-> Phenylglyoxylyl-CoA + 2 Quinol  (cytosol)
   Genes: shd:SUTH_01621

5. phenylglyoxylyl-CoA hydrolase, EC 3.1.2.25
   H2O + Phenylglyoxylyl-CoA -> Benzoylformate + CoA + H+  (cytosol)
   Genes: shd:SUTH_01621

6. Caffeoyl-CoA O-methyltransferase, EC 2.1.1.104
   Caffeoyl-CoA + S-Adenosyl-L-methionine <-> Feruloyl-CoA + S-Adenosyl-homocysteine + H+  (cytosol)
   Genes: bce:BC4378

7. N-Benzoylglycine amidohydrolase, EC 3.5.1.32
   Hippurate + H2O <-> Glycine + Benzoate  (cytosol)
   Genes: ngg:RG540_CH38170 or aak:AA2016_6286 or bapi:BBC0122_000760 or cjj:CJJ81176_1004

8. 2,3-Dehydroadipyl-Coa Hydratase, EC 4.2.1.17
   (3S)-3-Hydroxyadipyl-CoA <-> 5-Carboxy-2-pentenoyl-CoA + H2O  (cytosol)
   Genes: dex:HWD60_13890

9. Phenylalanine Transaminase, EC 2.6.1.1, 2.6.1.5, 2.6.1.57
   Phenylpyruvate + L-Glutamate <-> L-Phenylalanine + 2-Oxoglutarate  (cytosol)
   Genes: mdv:C5Q96_00430 or sha:SH2169 or got:AXE85_04365

10. D-Phenylalanine:2-oxoglutarate aminotransferase, EC 2.6.1.21
   D-Phenylalanine + 2-Oxoglutarate <-> Phenylpyruvate + D-Glutamate  (cytosol)
   Genes: sha:SH1172

11. L-Phenylalanine Carboxy-Lyase (Phenylethylamine-Forming), EC 4.1.1.28, 4.1.1.53
   L-Phenylalanine + H+ -> Phenethylamine + CO2  (cytosol)
   Genes: sep:SE0112

Subsystem: Phenylalanine metabolism